One subsystem of creinhardtii (AuReMe/aureme_docker), a genome-scale metabolic model of Chlamydomonas reinhardtii: 16 reactions and 15 genes.

1. beta-carotene 15,15'-monooxygenase, EC 1.13.11.63, 1.14.99.36
   beta-Carotene + O2 → 2 all-trans-Retinal  (chloroplast)
   Genes: Cre02.g073900.t1.1

2. 11-cis-retinol:NAD oxidoreductase
   11-cis-Retinol + NAD+ ⇌ 11-cis-Retinal + NADH + H+  (eyespot)

3. 11-cis-retinol: NADP oxidoreductase
   11-cis-Retinol + NADP+ ⇌ 11-cis-Retinal + NADPH + H+  (eyespot)

4. rhodopsin retinyltransferase (spontaneous)
   11-cis-Retinal + 2 H+ → Rhodopsin + H2O  (eyespot)
   Genes: Cre01.g002500.t1.2 or Cre14.g611300.t1.1 or (Cre02.g074150.t1.1 or Cre02.g074150.t2.1) or Cre02.g085257.t1.2 or Cre11.g467678.t1.1

5. rhodopsin photoisomerase (spontaneous, light-requiring)
   Rhodopsin + 1.6 photon (451 to 526 nm, blue/green) → Bathorhodopsin  (eyespot)
   Genes: Cre01.g002500.t1.2 or Cre14.g611300.t1.1 or (Cre02.g074150.t1.1 or Cre02.g074150.t2.1) or Cre02.g085257.t1.2 or Cre11.g467678.t1.1

6. bathorhodopsin isomerase (spontaneous)
   Bathorhodopsin → Lumirhodopsin  (eyespot)
   Genes: Cre01.g002500.t1.2 or Cre14.g611300.t1.1 or (Cre02.g074150.t1.1 or Cre02.g074150.t2.1) or Cre02.g085257.t1.2 or Cre11.g467678.t1.1

7. lumirhodopsin isomerase (spontaneous)
   Lumirhodopsin → Metarhodopsin  (eyespot)
   Genes: Cre01.g002500.t1.2 or Cre14.g611300.t1.1 or (Cre02.g074150.t1.1 or Cre02.g074150.t2.1) or Cre02.g085257.t1.2 or Cre11.g467678.t1.1

8. metarhodopsin hydrolase (spontaneous)
   Metarhodopsin + H2O → all-trans-Retinal + 2 H+  (eyespot)
   Genes: Cre01.g002500.t1.2 or Cre14.g611300.t1.1 or (Cre02.g074150.t1.1 or Cre02.g074150.t2.1) or Cre02.g085257.t1.2 or Cre11.g467678.t1.1

9. retinol:NAD oxidoreductase
   all-trans-Retinal + NADH + H+ ⇌ all-trans-Retinol + NAD+  (eyespot)

10. retinol: NADP oxidoreductase
   all-trans-Retinal + NADPH + H+ ⇌ all-trans-Retinol + NADP+  (eyespot)

11. acetyl-CoA:retinol O-acyltransferase
   Acetyl-CoA + all-trans-Retinol → CoA + all-trans-Retinyl acetate  (eyespot)
   Genes: Cre01.g045903.t1.1 or Cre12.g557750.t1.1 or Cre03.g205050.t1.2 or Cre09.g386912.t1.1 or Cre06.g299050.t1.2

12. all-trans-retinyl ester isomerohydrolase (acetate-utilizing)
   all-trans-Retinyl acetate + H2O → 11-cis-Retinol + Acetate + H+  (eyespot)
   Genes: Cre02.g073900.t1.1

13. palmitoyl-CoA:retinol O-acyltransferase (cis-retinol), EC 2.3.1.76
   Palmitoyl-CoA (n-C16:0CoA) + 11-cis-Retinol → CoA + 11-cis-Retinyl palmitate  (eyespot)
   Genes: Cre01.g045903.t1.1 or Cre12.g557750.t1.1 or Cre03.g205050.t1.2 or Cre09.g386912.t1.1 or Cre06.g299050.t1.2

14. retinol saturase
   all-trans-Retinol + NADPH + H+ → all-trans-13,14-Dihydroretinol + NADP+  (eyespot)
   Genes: Cre16.g674950.t1.2 or Cre16.g651923.t1.2 or Cre09.g407200.t1.2

15. palmitoyl-CoA:retinol O-acyltransferase (trans-retinol), EC 2.3.1.76
   Palmitoyl-CoA (n-C16:0CoA) + all-trans-Retinol → CoA + all-trans-Retinyl palmitate  (eyespot)
   Genes: Cre01.g045903.t1.1 or Cre12.g557750.t1.1 or Cre03.g205050.t1.2 or Cre09.g386912.t1.1 or Cre06.g299050.t1.2

16. all-trans-retinyl ester isomerohydrolase (palmitate-utilizing)
   all-trans-Retinyl palmitate + H2O → 11-cis-Retinol + Hexadecanoate (n-C16:0) + H+  (eyespot)
   Genes: Cre02.g073900.t1.1

Subsystem: Retinol metabolism